Heme synthesis in Escherichia coli DEC12D
Subsystem of AGORA2 Escherichia coli DEC12D, a genome-scale metabolic model of Escherichia coli DEC12D, version 2.01. It holds 9 reactions and 11 genes.

1. Ferrochelatase, Cytosol
   Fe2+ + Protoporphyrin -> 2 H+ + Protoheme  (cytosol)
   Genes: BC90_RS22395

2. Heme O synthase, EC 2.5.1.-
   Farnesyl diphosphate + H2O + Protoheme -> Heme O + Diphosphate  (cytosol)
   Genes: BC90_RS22735

3. glutamate-1-semialdehyde aminotransferase, EC 5.4.3.8
   L-Glutamate 1-semialdehyde <-> 5-Amino-4-oxopentanoate  (cytosol)
   Genes: BC90_RS24155

4. Porphobilinogen Synthase, EC 4.2.1.24
   2 5-Amino-4-oxopentanoate -> 2 H2O + H+ + Porphobilinogen  (cytosol)
   Genes: BC90_RS23020

5. Hydroxymethylbilane Synthase, EC 2.5.1.61, 4.3.1.8
   H2O + 4 Porphobilinogen -> Hydroxymethylbilane + 4 Ammonium  (cytosol)
   Genes: BC90_RS04815

6. Uroporphyrinogen-Iii Synthase, EC 4.2.1.75
   Hydroxymethylbilane -> H2O + Uroporphyrinogen III  (cytosol)
   Genes: (BC90_RS04810 or WP_000026045.1) or (WP_001275861.1 or BC90_RS23180)

7. Uroporphyrinogen Decarboxylase (Uroporphyrinogen Iii), EC 4.1.1.37
   4 H+ + Uroporphyrinogen III -> 4 CO2 + Coproporphyrinogen III  (cytosol)
   Genes: BC90_RS02930

8. Coproporphyrinogen Oxidase (O2 Required), EC 1.3.3.3
   Coproporphyrinogen III + 2 H+ + O2 -> 2 CO2 + 2 H2O + Protoporphyrinogen IX  (cytosol)
   Genes: BC90_RS10725

9. uroporphyrinogen decarboxylase (uroporphyrinogen I), EC 4.1.1.37
   UroporphyrinogenI + 4 H+ -> 4 CO2 + Coproporphyrinogen I  (cytosol)
   Genes: BC90_RS02930